Edwardsiella_ictaluri_Metacyc (JunGeng/Microbiota-D3): anaerobic energy metabolism (invertebrates, mitochondrial)
Organism: Edwardsiella ictaluri
4 reactions and 8 genes.

1. fumarase;fumarate hydratase;fumarase C;fumarase A;fumarase B (FUMHYDR-RXN), EC 4.2.1.2
   (S)-malate ⇌ fumarate + H2O  (system)
   Genes: fumC or fumA

2. malic enzyme (NAD);malate dehydrogenase;malate dehydrogenase, NAD-requiring;NAD+-dependent malate dehydrogenase (1.1.1.39-RXN), EC 1.1.1.38
   (S)-malate + NAD+ → CO2 + NADH + pyruvate  (system)
   Genes: WP_035609780.1

3. pyruvate dehydrogenase (PYRUVDEH-RXN)
   CoA + NAD+ + pyruvate → acetyl-CoA + CO2 + NADH  (system)
   Genes: aceF or WP_015870174.1 or DB741_RS17720

4. succinyl-CoA synthetase (ADP-forming);succinate-CoA ligase;Succinyl-CoA ligase;succinyl-CoA ligase (SUCCCOASYN-RXN), EC 6.2.1.5
   ATP + CoA + succinate ⇌ ADP + phosphate + succinyl-CoA  (system)
   Genes: sucD or sucC

Genes: fumC, fumA, aceF, WP_015870174.1, DB741_RS17720, WP_035609780.1, sucD, sucC